Rhodoluna (celawson87/reverseEcology): Reactions with no subsystem (part 2 of 2)
Organism: an organism or community that the file does not name
250 reactions and 73 genes.

127. NAD kinase (dTTP) (rxn10060_c), EC 2.7.1.23
   NAD + TTP ⇌ NADP + dTDP  (cytosol)
   Genes: Rhodoluna_CDS_2250

128. isohexadecanoyl-lipoteichoic acid synthesis (n=24), linked, unsubstituted (rxn10297_c), EC 2.7.8.12
   24 CDPglycerol + Diglucosyl-1,2 diisohexadecanoylglycerol ⇌ 24 CMP + Isohexadecanoyllipoteichoic acid (n=24), linked, unsubstituted  (cytosol)
   Genes: Rhodoluna_CDS_2627

129. isohexadecanoyl-lipoteichoic acid synthesis (n=24), linked, N-acetylglucosamine substituted (rxn10315_c), EC 2.7.8.-
   24 UDP-N-acetylglucosamine + Isohexadecanoyllipoteichoic acid (n=24), linked, unsubstituted ⇌ 24 UDP + Isohexadecanoyllipoteichoic acid (n=24), linked, N-acetyl-D-glucosamine  (cytosol)
   Genes: Rhodoluna_CDS_1781

130. isoheptadecanoyl-lipoteichoic acid synthesis (n=24), linked, unsubstituted (rxn10292_c), EC 2.7.8.12
   24 CDPglycerol + Diglucosyl-1,2 diisoheptadecanoylglycerol ⇌ 24 CMP + Isoheptadecanoyllipoteichoic acid (n=24), linked, unsubstituted  (cytosol)
   Genes: Rhodoluna_CDS_2627

131. isoheptadecanoyl-lipoteichoic acid synthesis (n=24), linked, N-acetylglucosamine substituted (rxn10310_c), EC 2.7.8.-
   24 UDP-N-acetylglucosamine + Isoheptadecanoyllipoteichoic acid (n=24), linked, unsubstituted ⇌ 24 UDP + Isoheptadecanoyllipoteichoic acid (n=24), linked, N-acetyl-D-glucosamine  (cytosol)
   Genes: Rhodoluna_CDS_1781

132. Octodecanoyl-ACP:NADP+ oxidoreductase (A-specific) (rxn05463_c), EC 1.3.1.0
   NADPH + H+ + trans-Octodec-2-enoyl-ACP → NADP + Octodecanoyl-ACP  (cytosol)
   Genes: Rhodoluna_CDS_2154

133. Lysophospholipase L2 (2-acylglycerophosphoethanolamine, n-C14:1) (rxn08840_c), EC 3.1.1.5
   H2O + 2-Acyl-sn-glycero-3-phosphoethanolamine tetradec-7-enoyl → H+ + Glycerophosphoethanolamine + tetradecenoate  (cytosol)
   Genes: Rhodoluna_CDS_1429

134. FACOAL150(ISO) (rxn05249_c), EC 6.2.1.3
   ATP + CoA + H+ + fa3 → PPi + AMP + fa3coa  (cytosol)
   Genes: Rhodoluna_CDS_2229

135. Undecaprenyl-diphospho-N-acetylmuramoyl-(N-acetylglucosamine)- (rxn03409_c), EC 6.3.1.2
   ATP + NH3 + Undecaprenyl-diphospho-N-acetylmuramoyl--N-acetylglucosamine-L-ala-D-glu-meso-2-6-diaminopimeloyl-D-ala-D-ala → ADP + Phosphate + H+ + Undecaprenyl-diphospho-N-acetylmuramoyl-(N-acetylglucosamine)-L-alanyl-D-glutaminyl-meso-2,6-diaminopimeloyl-D-alanyl-D-alanine  (cytosol)
   Genes: Rhodoluna_CDS_2025 or Rhodoluna_CDS_2023

136. rxn03931 (rxn03931_c), EC 3.7.1.-
   H2O + DKDI → H+ + DKH  (cytosol)
   Genes: Rhodoluna_CDS_2315

137. ATP:5-dehydro-2-deoxy-D-gluconate 6-phosphotransferase (rxn03932_c)
   ATP + DKH ⇌ ADP + DKHP  (cytosol)
   Genes: Rhodoluna_CDS_2316 and Rhodoluna_CDS_2319

138. 6-methyl-trans-hept-2-enoyl-ACP:NADP+ oxidoreductase (A-specific) (rxn05416_c), EC 1.3.1.0
   NADPH + H+ + 6-methyl-trans-hept-2-enoyl-ACP → NADP + 6-methyl-heptanoyl-ACP  (cytosol)
   Genes: Rhodoluna_CDS_2154

139. 6-methyl-heptanoyl-ACP:malonyl-[acyl-carrier-protein] C-acyltransferase (decarboxylating) (rxn05417_c), EC 2.3.1.0
   H+ + Malonyl-acyl-carrierprotein- + 6-methyl-heptanoyl-ACP → CO2 + ACP + 8-methyl-3-oxo-nonanoyl-ACP  (cytosol)
   Genes: Rhodoluna_CDS_2007 and Rhodoluna_CDS_2005

140. 8-methyl-3-oxo-nonanoyl-ACP:NADP+ oxidoreductase (rxn05418_c), EC 1.1.1.0
   NADPH + H+ + 8-methyl-3-oxo-nonanoyl-ACP ⇌ NADP + 8-methyl-3-hydroxy-nonanoyl-ACP  (cytosol)
   Genes: Rhodoluna_CDS_2153

141. anteisopentadecanoyl-lipoteichoic acid synthesis (n=24), linked, unsubstituted (rxn10296_c), EC 2.7.8.12
   24 CDPglycerol + Diglucosyl-1,2 dianteisopentadecanoylglycerol ⇌ 24 CMP + Anteisopentadecanoyllipoteichoic acid (n=24), linked, unsubstituted  (cytosol)
   Genes: Rhodoluna_CDS_2627

142. anteisopentadecanoyl-lipoteichoic acid synthesis (n=24), linked, N-acetylglucosamine substituted (rxn10314_c), EC 2.7.8.-
   24 UDP-N-acetylglucosamine + Anteisopentadecanoyllipoteichoic acid (n=24), linked, unsubstituted ⇌ 24 UDP + Anteisopentadecanoyllipoteichoic acid (n=24), linked, N-acetyl-D-glucosamine  (cytosol)
   Genes: Rhodoluna_CDS_1781

143. Lysophospholipase L2 (2-acylglycerophosphoglycerol, n-C14:1) (rxn08847_c), EC 3.1.1.5
   H2O + 2-Acyl-sn-glycero-3-phosphoglycerol tetradec-7-enoyl → H+ + Glycerophosphoglycerol + tetradecenoate  (cytosol)
   Genes: Rhodoluna_CDS_1429

144. 1-octadec-7-enoyl-sn-glycerol 3-phosphate O-acyltransferase (n-C18:1) (rxn08089_c), EC 2.3.1.51
   Octadecenoyl-ACP + 1-octadec-11-enoyl-sn-glycerol 3-phosphate → ACP + 1,2-dioctadec-11-enoyl-sn-glycerol 3-phosphate  (cytosol)
   Genes: Rhodoluna_CDS_2227 or Rhodoluna_CDS_2409

145. CDP-diacylglycerol synthetase (n-C18:1) (rxn08312_c), EC 2.7.7.41
   CTP + 1,2-dioctadec-11-enoyl-sn-glycerol 3-phosphate ⇌ PPi + CDP-1,2-dioctadec-11-enoylglycerol  (cytosol)
   Genes: Rhodoluna_CDS_1888

146. 14-methyl-trans-pentadec-2-enoyl-ACP:NADP+ oxidoreductase (A-specific) (rxn05432_c), EC 1.3.1.0
   NADPH + H+ + 14-methyl-trans-pentadec-2-enoyl-ACP → NADP + 14-methyl-pentadecanoyl-ACP  (cytosol)
   Genes: Rhodoluna_CDS_2154

147. succinate dehyrdogenase (rxn10126_c)
   FADH2 + Ubiquinone-8 → FAD + Ubiquinol-8  (cytosol)
   Genes: (Rhodoluna_CDS_2499 and Rhodoluna_CDS_2498) or Rhodoluna_CDS_2496 or Rhodoluna_CDS_2497

148. 1-tetradecanoyl-sn-glycerol 3-phosphate O-acyltransferase (n-C12:0) (rxn08083_c), EC 2.3.1.51
   Dodecanoyl-ACP + 1-dodecanoyl-sn-glycerol 3-phosphate → ACP + 1,2-didodecanoyl-sn-glycerol 3-phosphate  (cytosol)
   Genes: Rhodoluna_CDS_2227 or Rhodoluna_CDS_2409

149. CDP-diacylglycerol synthetase (n-C12:0) (rxn08306_c), EC 2.7.7.41
   CTP + 1,2-didodecanoyl-sn-glycerol 3-phosphate ⇌ PPi + CDP-1,2-didodecanoylglycerol  (cytosol)
   Genes: Rhodoluna_CDS_1888

150. 13-methyl-trans-tetra-dec-2-enoyl-ACP:NADP+ oxidoreductase (A-specific) (rxn05403_c), EC 1.3.1.0
   NADPH + H+ + 13-methyl-trans-tetra-dec-2-enoyl-ACP → NADP + 13-methyl-tetra-decanoyl-ACP  (cytosol)
   Genes: Rhodoluna_CDS_2154

151. 13-methyl-tetra-decanoyl-ACP:malonyl-[acyl-carrier-protein] C-acyltransferase (decarboxylating) (rxn05404_c), EC 2.3.1.0
   H+ + Malonyl-acyl-carrierprotein- + 13-methyl-tetra-decanoyl-ACP → CO2 + ACP + 15-methyl-3-oxo-hexa-decanoyl-ACP  (cytosol)
   Genes: Rhodoluna_CDS_2007 and Rhodoluna_CDS_2005

152. 15-methyl-3-oxo-hexa-decanoyl-ACP:NADP+ oxidoreductase (rxn05405_c), EC 1.1.1.0
   NADPH + H+ + 15-methyl-3-oxo-hexa-decanoyl-ACP ⇌ NADP + 15-methyl-3-hydroxy-hexa-decanoyl-ACP  (cytosol)
   Genes: Rhodoluna_CDS_2153

153. 2-Acetolactate methylmutase (rxn02187_c), EC 5.4.99.3
   ALCTT ⇌ 2-Oxo-3-hydroxyisovalerate  (cytosol)
   Genes: Rhodoluna_CDS_2425

154. CDP-glycerol:poly(glycerophosphate) glycerophosphotransferase (rxn10192_c), EC 2.7.8.12
   45 CDPglycerol + N-Acetyl-beta-D-mannosaminyl-1,4-N-acetyl-D- glucosaminyldiphosphoundecaprenol ⇌ 45 CMP + Prenol-45n teichoic acid  (cytosol)
   Genes: unknown gene and Rhodoluna_CDS_2627

155. Teichoic acid (unsubstituted) export (rxn10194_c), EC 3.6.3.40
   Prenol-45n teichoic acid + Peptidoglycan polymer (n-1 subunits) ⇌ Undecaprenylphosphate + glycerol teichoic acid (n=45), linked, unsubstituted  (cytosol)
   Genes: Rhodoluna_CDS_1391 and unknown gene

156. Teichoic acid (glucose substituted) export (rxn10195_c), EC 3.6.3.40
   Prenol-45n teichoic acid-glucose substituted + Peptidoglycan polymer (n-1 subunits) ⇌ Undecaprenylphosphate + glycerol teichoic acid (n=45), linked, glucose substituted  (cytosol)
   Genes: Rhodoluna_CDS_1391 and unknown gene

157. Teichoic acid (D-alanine substituted) export (rxn10196_c), EC 3.6.3.40
   Prenol-45n teichoic acid-alanine substituted + Peptidoglycan polymer (n-1 subunits) ⇌ Undecaprenylphosphate + glycerol teichoic acid (n=45), linked, D-ala substituted  (cytosol)
   Genes: Rhodoluna_CDS_1391 and unknown gene

158. PPTT (rxn03892_c), EC 2.5.1.-, 2.5.1.33
   Isopentenyldiphosphate + pendp → PPi + all-trans-Hexaprenyl diphosphate  (cytosol)
   Genes: Rhodoluna_CDS_1586

159. trans-hexaprenyltranstransferase (rxn03891_c), EC 2.5.1.-, 2.5.1.30
   Isopentenyldiphosphate + all-trans-Hexaprenyl diphosphate → PPi + all-trans-Heptaprenyl diphosphate  (cytosol)
   Genes: Rhodoluna_CDS_1586

160. rxn12008 (rxn12008_c), EC 2.5.1.-
   Isopentenyldiphosphate + all-trans-Heptaprenyl diphosphate → PPi + Farnesylfarnesylgeraniol  (cytosol)
   Genes: Rhodoluna_CDS_1586

161. (E)-octaprenyl-diphosphate:isopentenyl-diphosphate (rxn05028_c), EC 2.5.1.-, 2.5.1.84, 2.5.1.85
   Isopentenyldiphosphate + Farnesylfarnesylgeraniol → PPi + Solanesyl diphosphate  (cytosol)
   Genes: Rhodoluna_CDS_1586

162. 4-methyl-trans-hex-2-enoyl-ACP:NADP+ oxidoreductase (A-specific) (rxn05362_c), EC 1.3.1.0
   NADPH + H+ + 4-methyl-trans-hex-2-enoyl-ACP → NADP + 4-methyl-hexanoyl-ACP  (cytosol)
   Genes: Rhodoluna_CDS_2154

163. 4-methyl-hexanoyl-ACP:malonyl-[acyl-carrier-protein] C-acyltransferase (decarboxylating) (rxn05363_c), EC 2.3.1.0
   H+ + Malonyl-acyl-carrierprotein- + 4-methyl-hexanoyl-ACP → CO2 + ACP + 6-methyl-3-oxo-octanoyl-ACP  (cytosol)
   Genes: Rhodoluna_CDS_2007 and Rhodoluna_CDS_2005

164. 6-methyl-3-oxo-octanoyl-ACP:NADP+ oxidoreductase (rxn05364_c), EC 1.1.1.0
   NADPH + H+ + 6-methyl-3-oxo-octanoyl-ACP ⇌ NADP + 6-methyl-3-hydroxy-octanoyl-ACP  (cytosol)
   Genes: Rhodoluna_CDS_2153

165. palmitoyl-1-acylglycerol-3-phosphate O-acyltransferase (rxn10211_c), EC 2.3.1.51
   Palmitoyl-CoA + 1-hexadecanoyl-sn-glycerol 3-phosphate → CoA + 1,2-dihexadecanoyl-sn-glycerol 3-phosphate  (cytosol)
   Genes: Rhodoluna_CDS_2227 or Rhodoluna_CDS_2409

166. CDP-diacylglycerol synthetase (n-C16:0) (rxn08309_c), EC 2.7.7.41
   CTP + 1,2-dihexadecanoyl-sn-glycerol 3-phosphate ⇌ PPi + CDP-1,2-dihexadecanoylglycerol  (cytosol)
   Genes: Rhodoluna_CDS_1888

167. FACOAL160(ISO) (rxn05250_c), EC 6.2.1.3
   ATP + CoA + H+ + fa6 → PPi + AMP + fa6coa  (cytosol)
   Genes: Rhodoluna_CDS_2229

168. 14-methyl-trans-hexa-dec-2-enoyl-ACP:NADP+ oxidoreductase (A-specific) (rxn05382_c), EC 1.3.1.0
   NADPH + H+ + 14-methyl-trans-hexa-dec-2-enoyl-ACP → NADP + 14-methyl-hexa-decanoyl-ACP  (cytosol)
   Genes: Rhodoluna_CDS_2154

169. Dihydrolipoamide:NAD+ oxidoreductase (rxn01241_c), EC 1.8.1.4
   NAD + Dihydrolipoamide ⇌ NADH + H+ + Lipoamide  (cytosol)
   Genes: Rhodoluna_CDS_2483 or Rhodoluna_CDS_2032

170. 15-methyl-trans-hexa-dec-2-enoyl-ACP:NADP+ oxidoreductase (A-specific) (rxn05407_c), EC 1.3.1.0
   NADPH + H+ + 15-methyl-trans-hexa-dec-2-enoyl-ACP → NADP + 15-methyl-hexa-decanoyl-ACP  (cytosol)
   Genes: Rhodoluna_CDS_2154

171. 1-hexadecanoyl-sn-glycerol 3-phosphate O-acyltransferase (n-C16:0) (rxn08086_c), EC 2.3.1.51
   Palmitoyl-ACP + 1-hexadecanoyl-sn-glycerol 3-phosphate → ACP + 1,2-dihexadecanoyl-sn-glycerol 3-phosphate  (cytosol)
   Genes: Rhodoluna_CDS_2227 or Rhodoluna_CDS_2409

172. FACOAL170(ISO) (rxn05252_c), EC 6.2.1.3
   ATP + CoA + H+ + fa11 → PPi + AMP + fa11coa  (cytosol)
   Genes: Rhodoluna_CDS_2229

173. citrate hydro-lyase (rxn00973_c), EC 4.2.1.3
   Citrate ⇌ Isocitrate  (cytosol)
   Genes: unknown genes and Rhodoluna_CDS_2050

174. L-Lactate dehydrogenase (ubiquinone) (rxn08792_c), EC 1.1.2.3
   L-Lactate + Ubiquinone-8 → Pyruvate + Ubiquinol-8  (cytosol)
   Genes: Rhodoluna_CDS_2636

175. 2-Acetolactate pyruvate-lyase (carboxylating) (rxn02185_c), EC 2.2.1.6
   TPP + ALCTT ⇌ Pyruvate + 2-Hydroxyethyl-ThPP  (cytosol)
   Genes: Rhodoluna_CDS_2427 and Rhodoluna_CDS_2426

176. (S)-2-Aceto-2-hydroxybutanoate pyruvate-lyase (carboxylating) (rxn03194_c), EC 2.2.1.6
   2-Oxobutyrate + 2-Hydroxyethyl-ThPP ⇌ TPP + 2-Aceto-2-hydroxybutanoate  (cytosol)
   Genes: Rhodoluna_CDS_2427 and Rhodoluna_CDS_2426

177. xylose isomerase (rxn00223_c), EC 5.3.1.5
   D-Glucose ⇌ D-Fructose  (cytosol)
   Genes: Rhodoluna_CDS_1625

178. 8-methyl-trans-dec-2-enoyl-ACP:NADP+ oxidoreductase (A-specific) (rxn05370_c), EC 1.3.1.0
   NADPH + H+ + 8-methyl-trans-dec-2-enoyl-ACP → NADP + 8-methyl-decanoyl-ACP  (cytosol)
   Genes: Rhodoluna_CDS_2154

179. 8-methyl-decanoyl-ACP:malonyl-[acyl-carrier-protein] C-acyltransferase (decarboxylating) (rxn05371_c), EC 2.3.1.0
   H+ + Malonyl-acyl-carrierprotein- + 8-methyl-decanoyl-ACP → CO2 + ACP + 10-methyl-3-oxo-dodecanoyl-ACP  (cytosol)
   Genes: Rhodoluna_CDS_2007 and Rhodoluna_CDS_2005

180. 10-methyl-3-oxo-dodecanoyl-ACP:NADP+ oxidoreductase (rxn05372_c), EC 1.1.1.0
   NADPH + H+ + 10-methyl-3-oxo-dodecanoyl-ACP ⇌ NADP + 10-methyl-3-hydroxy-dodecanoyl-ACP  (cytosol)
   Genes: Rhodoluna_CDS_2153

181. FACOAL140(ISO) (rxn05247_c), EC 6.2.1.3
   ATP + CoA + H+ + fa1 → PPi + AMP + fa1coa  (cytosol)
   Genes: Rhodoluna_CDS_2229

182. anteisoheptadecanoyl-lipoteichoic acid synthesis (n=24), linked, unsubstituted (rxn10293_c), EC 2.7.8.12
   24 CDPglycerol + Diglucosyl-1,2 dianteisoheptadecanoylglycerol ⇌ 24 CMP + Anteisoheptadecanoyllipoteichoic acid (n=24), linked, unsubstituted  (cytosol)
   Genes: Rhodoluna_CDS_2627

183. anteisoheptadecanoyl-lipoteichoic acid synthesis (n=24), linked, N-acetylglucosamine substituted (rxn10311_c), EC 2.7.8.-
   24 UDP-N-acetylglucosamine + Anteisoheptadecanoyllipoteichoic acid (n=24), linked, unsubstituted ⇌ 24 UDP + Anteisoheptadecanoyllipoteichoic acid (n=24), linked, N-acetyl-D-glucosamine  (cytosol)
   Genes: Rhodoluna_CDS_1781

184. MECDPDH (rxn05293_c)
   NADH + H+ + 2-C-methyl-D-erythritol2-4-cyclodiphosphate → H2O + NAD + 1-Hydroxy-2-methyl-2-butenyl 4-diphosphate  (cytosol)
   Genes: Rhodoluna_CDS_1807

185. 12-methyl-trans-tetra-dec-2-enoyl-ACP:NADP+ oxidoreductase (A-specific) (rxn05378_c), EC 1.3.1.0
   NADPH + H+ + 12-methyl-trans-tetra-dec-2-enoyl-ACP → NADP + 12-methyl-tetra-decanoyl-ACP  (cytosol)
   Genes: Rhodoluna_CDS_2154

186. 12-methyl-tetra-decanoyl-ACP:malonyl-[acyl-carrier-protein] C-acyltransferase (decarboxylating) (rxn05379_c), EC 2.3.1.0
   H+ + Malonyl-acyl-carrierprotein- + 12-methyl-tetra-decanoyl-ACP → CO2 + ACP + 14-methyl-3-oxo-hexa-decanoyl-ACP  (cytosol)
   Genes: Rhodoluna_CDS_2007 and Rhodoluna_CDS_2005

187. 14-methyl-3-oxo-hexa-decanoyl-ACP:NADP+ oxidoreductase (rxn05380_c), EC 1.1.1.0
   NADPH + H+ + 14-methyl-3-oxo-hexa-decanoyl-ACP ⇌ NADP + 14-methyl-3-hydroxy-hexa-decanoyl-ACP  (cytosol)
   Genes: Rhodoluna_CDS_2153

188. guanylate kinase (GMP:dATP) (rxn09562_c)
   dATP + GMP ⇌ GDP + dADP  (cytosol)
   Genes: Rhodoluna_CDS_2098

189. 5-methyl-trans-hex-2-enoyl-ACP:NADP+ oxidoreductase (A-specific) (rxn05387_c), EC 1.3.1.0
   NADPH + H+ + 5-methyl-trans-hex-2-enoyl-ACP → NADP + 5-methyl-hexanoyl-ACP  (cytosol)
   Genes: Rhodoluna_CDS_2154

190. 5-methyl-hexanoyl-ACP:malonyl-[acyl-carrier-protein] C-acyltransferase (decarboxylating) (rxn05388_c), EC 2.3.1.0
   H+ + Malonyl-acyl-carrierprotein- + 5-methyl-hexanoyl-ACP → CO2 + ACP + 7-methyl-3-oxo-octanoyl-ACP  (cytosol)
   Genes: Rhodoluna_CDS_2007 and Rhodoluna_CDS_2005

191. 7-methyl-3-oxo-octanoyl-ACP:NADP+ oxidoreductase (rxn05389_c), EC 1.1.1.0
   NADPH + H+ + 7-methyl-3-oxo-octanoyl-ACP ⇌ NADP + 7-methyl-3-hydroxy-octanoyl-ACP  (cytosol)
   Genes: Rhodoluna_CDS_2153

192. FACOAL150(anteiso) (rxn05248_c), EC 6.2.1.3
   ATP + CoA + H+ + fa4 → PPi + AMP + fa4coa  (cytosol)
   Genes: Rhodoluna_CDS_2229

193. 10-methyl-trans-dodec-2-enoyl-ACP:NADP+ oxidoreductase (A-specific) (rxn05374_c), EC 1.3.1.0
   NADPH + H+ + 10-methyl-trans-dodec-2-enoyl-ACP → NADP + 10-methyl-dodecanoyl-ACP  (cytosol)
   Genes: Rhodoluna_CDS_2154

194. 10-methyl-dodecanoyl-ACP:malonyl-[acyl-carrier-protein] C-acyltransferase (decarboxylating) (rxn05375_c), EC 2.3.1.0
   H+ + Malonyl-acyl-carrierprotein- + 10-methyl-dodecanoyl-ACP → CO2 + ACP + 12-methyl-3-oxo-tetra-decanoyl-ACP  (cytosol)
   Genes: Rhodoluna_CDS_2007 and Rhodoluna_CDS_2005

195. 12-methyl-3-oxo-tetra-decanoyl-ACP:NADP+ oxidoreductase (rxn05376_c), EC 1.1.1.0
   NADPH + H+ + 12-methyl-3-oxo-tetra-decanoyl-ACP ⇌ NADP + 12-methyl-3-hydroxy-tetra-decanoyl-ACP  (cytosol)
   Genes: Rhodoluna_CDS_2153

196. 1-hexadec-7-enoyl-sn-glycerol 3-phosphate O-acyltransferase (n-C16:1) (rxn08087_c), EC 2.3.1.51
   Hexadecenoyl-ACP + 1-hexadec-9-enoyl-sn-glycerol 3-phosphate → ACP + 1,2-dihexadec-9-enoyl-sn-glycerol 3-phosphate  (cytosol)
   Genes: Rhodoluna_CDS_2227 or Rhodoluna_CDS_2409

197. CDP-diacylglycerol synthetase (n-C16:1) (rxn08310_c), EC 2.7.7.41
   CTP + 1,2-dihexadec-9-enoyl-sn-glycerol 3-phosphate ⇌ PPi + CDP-1,2-dihexadec-9-enoylglycerol  (cytosol)
   Genes: Rhodoluna_CDS_1888

198. 10-methyl-trans-undec-2-enoyl-ACP:NADP+ oxidoreductase (A-specific) (rxn05424_c), EC 1.3.1.0
   NADPH + H+ + 10-methyl-trans-undec-2-enoyl-ACP → NADP + 10-methyl-undecanoyl-ACP  (cytosol)
   Genes: Rhodoluna_CDS_2154

199. 10-methyl-undecanoyl-ACP:malonyl-[acyl-carrier-protein] C-acyltransferase (decarboxylating) (rxn05425_c), EC 2.3.1.0
   H+ + Malonyl-acyl-carrierprotein- + 10-methyl-undecanoyl-ACP → CO2 + ACP + 12-methyl-3-oxo-tridecanoyl-ACP  (cytosol)
   Genes: Rhodoluna_CDS_2007 and Rhodoluna_CDS_2005

200. 12-methyl-3-oxo-tridecanoyl-ACP:NADP+ oxidoreductase (rxn05426_c), EC 1.1.1.0
   NADPH + H+ + 12-methyl-3-oxo-tridecanoyl-ACP ⇌ NADP + 12-methyl-3-hydroxy-tridecanoyl-ACP  (cytosol)
   Genes: Rhodoluna_CDS_2153

201. adenylate kinase (Inorganic triphosphate) (rxn10052_c)
   AMP + H+ + Triphosphate ⇌ ADP + PPi  (cytosol)
   Genes: Rhodoluna_CDS_2563

202. Ferredoxin:NADP+ oxidoreductase (rxn05937_c), EC 1.18.1.2
   NADP + H+ + Reducedferredoxin ⇌ NADPH + Oxidizedferredoxin  (cytosol)
   Genes: Rhodoluna_CDS_1520

203. FACOAL170(anteiso) (rxn05251_c), EC 6.2.1.3
   ATP + CoA + H+ + fa12 → PPi + AMP + fa12coa  (cytosol)
   Genes: Rhodoluna_CDS_2229

204. myristoyl-lipoteichoic acid synthesis (n=24), linked, unsubstituted (rxn10290_c), EC 2.7.8.12
   24 CDPglycerol + Diglucosyl-1,2 dimyristoylglycerol ⇌ 24 CMP + Myristoyllipoteichoic acid (n=24), linked, unsubstituted  (cytosol)
   Genes: Rhodoluna_CDS_2627

205. myristoyl-lipoteichoic acid synthesis (n=24), linked, N-acetylglucosamine substituted (rxn10308_c), EC 2.7.8.-
   24 UDP-N-acetylglucosamine + Myristoyllipoteichoic acid (n=24), linked, unsubstituted ⇌ 24 UDP + Myristoyllipoteichoic acid (n=24), linked, N-acetyl-D-glucosamine  (cytosol)
   Genes: Rhodoluna_CDS_1781

206. 1-octadecanoyl-sn-glycerol 3-phosphate O-acyltransferase (n-C18:0) (rxn08088_c), EC 2.3.1.51
   Octadecanoyl-ACP + 1-octadecanoyl-sn-glycerol 3-phosphate → ACP + 1,2-dioctadecanoyl-sn-glycerol 3-phosphate  (cytosol)
   Genes: Rhodoluna_CDS_2227 or Rhodoluna_CDS_2409

207. Lysophospholipase L2 (2-acylglycerophosphotidate, n-C14:1) (rxn08819_c), EC 3.1.1.5
   H2O + 2-tetradec-7-enoyl-sn-glycerol 3-phosphate → H+ + Glycerol-3-phosphate + tetradecenoate  (cytosol)
   Genes: Rhodoluna_CDS_1429

208. Undecaprenyl-diphospho-N-acetylmuramoyl-(N-acetylglucosamine)- (rxn03406_c), EC 6.3.1.2
   ATP + NH3 + Undecaprenyl-diphospho-N-acetylmuramoyl-(N-acetylglucosamine)-L-alanyl-D-glutamyl-L-lysyl-D-alanyl-D-alanine → ADP + Phosphate + H+ + Undecaprenyl-diphospho-N-acetylmuramoyl-(N-acetylglucosamine)-L-alanyl-D-glutaminyl-L-lysyl-D-alanyl-D-alanine  (cytosol)
   Genes: Rhodoluna_CDS_2025 or Rhodoluna_CDS_2023

209. 3-Hydroxy-2-methylpropanoate:NAD+ oxidoreductase (rxn01480_c), EC 1.1.1.31
   NAD + 3-Hydroxyisobutyrate ⇌ NADH + H+ + 3-Oxo-2-methylpropanoate  (cytosol)
   Genes: Rhodoluna_CDS_2659

210. 2-Methyl-3-oxopropanoate:NAD+ oxidoreductase (CoA-propanoylating) (rxn00671_c), EC 1.2.1.27
   NAD + CoA + 3-Oxo-2-methylpropanoate ⇌ NADH + CO2 + Propionyl-CoA  (cytosol)
   Genes: Rhodoluna_CDS_2317

211. aldehyde dehydrogenase (aminoacetaldehyde, NAD) (rxn05735_c)
   H2O + NAD + Aminoacetaldehyde → NADH + Glycine + 2 H+  (cytosol)
   Genes: Rhodoluna_CDS_1457 or Rhodoluna_CDS_1743

212. aminopeptidase (rxn12638_c)
   H2O + gly-pro-L → Glycine + H+ + L-Proline  (cytosol)
   Genes: Rhodoluna_CDS_1932 or (Rhodoluna_CDS_2018 or Rhodoluna_CDS_2562) or Rhodoluna_CDS_2033

213. aminopeptidase (rxn12643_c), EC 3.4.13.18
   H2O + Ala-Leu → L-Alanine + L-Leucine  (cytosol)
   Genes: Rhodoluna_CDS_1932 or (Rhodoluna_CDS_2018 or Rhodoluna_CDS_2562) or Rhodoluna_CDS_2033

214. stearoyl-lipoteichoic acid synthesis (n=24), linked, unsubstituted (rxn10291_c), EC 2.7.8.12
   24 CDPglycerol + Diglucosyl-1,2 distearoylglycerol ⇌ 24 CMP + Stearoyllipoteichoic acid (n=24), linked, unsubstituted  (cytosol)
   Genes: Rhodoluna_CDS_2627

215. stearoyl-lipoteichoic acid synthesis (n=24), linked, N-acetylglucosamine substituted (rxn10309_c), EC 2.7.8.-
   24 UDP-N-acetylglucosamine + Stearoyllipoteichoic acid (n=24), linked, unsubstituted ⇌ 24 UDP + Stearoyllipoteichoic acid (n=24), linked, N-acetyl-D-glucosamine  (cytosol)
   Genes: Rhodoluna_CDS_1781

216. 11-methyl-trans-dodec-2-enoyl-ACP:NADP+ oxidoreductase (A-specific) (rxn05399_c), EC 1.3.1.0
   NADPH + H+ + 11-methyl-trans-dodec-2-enoyl-ACP → NADP + 11-methyl-dodecanoyl-ACP  (cytosol)
   Genes: Rhodoluna_CDS_2154

217. 11-methyl-dodecanoyl-ACP:malonyl-[acyl-carrier-protein] C-acyltransferase (decarboxylating) (rxn05400_c), EC 2.3.1.0
   H+ + Malonyl-acyl-carrierprotein- + 11-methyl-dodecanoyl-ACP → CO2 + ACP + 13-methyl-3-oxo-tetra-decanoyl-ACP  (cytosol)
   Genes: Rhodoluna_CDS_2007 and Rhodoluna_CDS_2005

218. 13-methyl-3-oxo-tetra-decanoyl-ACP:NADP+ oxidoreductase (rxn05401_c), EC 1.1.1.0
   NADPH + H+ + 13-methyl-3-oxo-tetra-decanoyl-ACP ⇌ NADP + 13-methyl-3-hydroxy-tetra-decanoyl-ACP  (cytosol)
   Genes: Rhodoluna_CDS_2153

219. isotetradecanoyl-lipoteichoic acid synthesis (n=24), linked, unsubstituted (rxn10294_c), EC 2.7.8.12
   24 CDPglycerol + Diglucosyl-1,2 diisotetradecanoylglycerol ⇌ 24 CMP + Isotetradecanoyllipoteichoic acid (n=24), linked, unsubstituted  (cytosol)
   Genes: Rhodoluna_CDS_2627

220. isotetradecanoyl-lipoteichoic acid synthesis (n=24), linked, N-acetylglucosamine substituted (rxn10312_c), EC 2.7.8.-
   24 UDP-N-acetylglucosamine + Isotetradecanoyllipoteichoic acid (n=24), linked, unsubstituted ⇌ 24 UDP + Isotetradecanoyllipoteichoic acid (n=24), linked, N-acetyl-D-glucosamine  (cytosol)
   Genes: Rhodoluna_CDS_1781

221. 1-tetradec-7-enoyl-sn-glycerol 3-phosphate O-acyltransferase (n-C14:1) (rxn08085_c), EC 2.3.1.51
   Tetradecenoyl-ACP + 1-tetradec-7-enoyl-sn-glycerol 3-phosphate → ACP + 1,2-ditetradec-7-enoyl-sn-glycerol 3-phosphate  (cytosol)
   Genes: Rhodoluna_CDS_2227 or Rhodoluna_CDS_2409

222. CDP-diacylglycerol synthetase (n-C14:1) (rxn08308_c), EC 2.7.7.41
   CTP + 1,2-ditetradec-7-enoyl-sn-glycerol 3-phosphate ⇌ PPi + CDP-1,2-ditetradec-7-enoylglycerol  (cytosol)
   Genes: Rhodoluna_CDS_1888

223. 8-methyl-trans-non-2-enoyl-ACP:NADP+ oxidoreductase (A-specific) (rxn05420_c), EC 1.3.1.0
   NADPH + H+ + 8-methyl-trans-non-2-enoyl-ACP → NADP + 8-methyl-nonanoyl-ACP  (cytosol)
   Genes: Rhodoluna_CDS_2154

224. 8-methyl-nonanoyl-ACP:malonyl-[acyl-carrier-protein] C-acyltransferase (decarboxylating) (rxn05421_c), EC 2.3.1.0
   H+ + Malonyl-acyl-carrierprotein- + 8-methyl-nonanoyl-ACP → CO2 + ACP + 10-methyl-3-oxo-undecanoyl-ACP  (cytosol)
   Genes: Rhodoluna_CDS_2007 and Rhodoluna_CDS_2005

225. 10-methyl-3-oxo-undecanoyl-ACP:NADP+ oxidoreductase (rxn05422_c), EC 1.1.1.0
   NADPH + H+ + 10-methyl-3-oxo-undecanoyl-ACP ⇌ NADP + 10-methyl-3-hydroxy-undecanoyl-ACP  (cytosol)
   Genes: Rhodoluna_CDS_2153

226. Lysophospholipase L1 (2-acylglycerophosphotidate, n-C14:1) (periplasm) (rxn08798_c), EC 3.1.1.5
   H2O + 1-tetradec-7-enoyl-sn-glycerol 3-phosphate → H+ + Glycerol-3-phosphate + tetradecenoate  (cytosol)
   Genes: Rhodoluna_CDS_1429

227. 1-tetradecanoyl-sn-glycerol 3-phosphate O-acyltransferase (n-C14:0) (rxn08084_c), EC 2.3.1.51
   Myristoyl-ACP + 1-tetradecanoyl-sn-glycerol 3-phosphate → ACP + 1,2-ditetradecanoyl-sn-glycerol 3-phosphate  (cytosol)
   Genes: Rhodoluna_CDS_2227 or Rhodoluna_CDS_2409

228. palmitoyl-lipoteichoic acid synthesis (n=24), linked, unsubstituted (rxn10289_c), EC 2.7.8.12
   24 CDPglycerol + Diglucosyl-1,2 dipalmitoylglycerol ⇌ 24 CMP + Palmitoyllipoteichoic acid (n=24), linked, unsubstituted  (cytosol)
   Genes: Rhodoluna_CDS_2627

229. palmitoyl-lipoteichoic acid synthesis (n=24), linked, N-acetylglucosamine substituted (rxn10307_c), EC 2.7.8.-
   24 UDP-N-acetylglucosamine + Palmitoyllipoteichoic acid (n=24), linked, unsubstituted ⇌ 24 UDP + Palmitoyllipoteichoic acid (n=24), linked, N-acetyl-D-glucosamine  (cytosol)
   Genes: Rhodoluna_CDS_1781

230. 6-methyl-trans-oct-2-enoyl-ACP:NADP+ oxidoreductase (A-specific) (rxn05366_c), EC 1.3.1.0
   NADPH + H+ + 6-methyl-trans-oct-2-enoyl-ACP → NADP + 6-methyl-octanoyl-ACP  (cytosol)
   Genes: Rhodoluna_CDS_2154

231. 6-methyl-octanoyl-ACP:malonyl-[acyl-carrier-protein] C-acyltransferase (decarboxylating) (rxn05367_c), EC 2.3.1.0
   H+ + Malonyl-acyl-carrierprotein- + 6-methyl-octanoyl-ACP → CO2 + ACP + 8-methyl-3-oxo-decanoyl-ACP  (cytosol)
   Genes: Rhodoluna_CDS_2007 and Rhodoluna_CDS_2005

232. 8-methyl-3-oxo-decanoyl-ACP:NADP+ oxidoreductase (rxn05368_c), EC 1.1.1.0
   NADPH + H+ + 8-methyl-3-oxo-decanoyl-ACP ⇌ NADP + 8-methyl-3-hydroxy-decanoyl-ACP  (cytosol)
   Genes: Rhodoluna_CDS_2153

233. 9-methyl-trans-dec-2-enoyl-ACP:NADP+ oxidoreductase (A-specific) (rxn05395_c), EC 1.3.1.0
   NADPH + H+ + 9-methyl-trans-dec-2-enoyl-ACP → NADP + 9-methyl-decanoyl-ACP  (cytosol)
   Genes: Rhodoluna_CDS_2154

234. 9-methyl-decanoyl-ACP:malonyl-[acyl-carrier-protein] C-acyltransferase (decarboxylating) (rxn05396_c), EC 2.3.1.0
   H+ + Malonyl-acyl-carrierprotein- + 9-methyl-decanoyl-ACP → CO2 + ACP + 11-methyl-3-oxo-dodecanoyl-ACP  (cytosol)
   Genes: Rhodoluna_CDS_2007 and Rhodoluna_CDS_2005

235. 11-methyl-3-oxo-dodecanoyl-ACP:NADP+ oxidoreductase (rxn05397_c), EC 1.1.1.0
   NADPH + H+ + 11-methyl-3-oxo-dodecanoyl-ACP ⇌ NADP + 11-methyl-3-hydroxy-dodecanoyl-ACP  (cytosol)
   Genes: Rhodoluna_CDS_2153

236. Ferrocytochrome-c:oxygen oxidoreductase (rxn00058_c), EC 1.7.2.1, 1.9.3.1
   O2 + 4 H+ + 4 Cytochrome c2+ ⇌ 2 H2O + 4 Cytochrome c3+  (cytosol)
   Genes: Rhodoluna_CDS_2193 or Rhodoluna_CDS_2192 or Rhodoluna_CDS_2185

237. O-Succinylbenzoyl-CoA 1,4-dihydroxy-2-naphthoate-lyase (rxn02898_c), EC 4.1.3.36
   Succinylbenzoyl-CoA → CoA + 1-4-Dihydroxy-2-naphthoate  (cytosol)
   Genes: Rhodoluna_CDS_1577

238. (S)-2-methylbutanoyl-CoA:oxygen 2,3-oxidoreductase (rxn02268_c), EC 1.3.99.2
   O2 + 2 2-Methylbutyryl-CoA → 2 H2O + 2 Tiglyl-CoA  (cytosol)
   Genes: Rhodoluna_CDS_2511

239. fumarate reductase (rxn08527_c), EC 1.3.99.1
   Fumarate + Menaquinol 8 ⇌ Succinate + Menaquinone 8  (cytosol)
   Genes: (Rhodoluna_CDS_2499 and Rhodoluna_CDS_2498) or (unknown gene and Rhodoluna_CDS_2497 and unknown gene and Rhodoluna_CDS_2496 and unknown genes or Rhodoluna_CDS_2498

240. fumarate reductase (rxn08528_c), EC 1.3.99.1
   Fumarate + 2-Demethylmenaquinol 8 ⇌ Succinate + 2-Demethylmenaquinone 8  (cytosol)
   Genes: (Rhodoluna_CDS_2499 and Rhodoluna_CDS_2498) or Rhodoluna_CDS_2498 or (unknown gene and Rhodoluna_CDS_2497 and unknown gene and Rhodoluna_CDS_2496 and unknown genes

241. NADH dehydrogenase (demethylmenaquinone-8 & 0 protons) (rxn08976_c), EC 1.6.5.2, 1.6.5.3
   NADH + H+ + 2-Demethylmenaquinone 8 → NAD + 2-Demethylmenaquinol 8  (cytosol)
   Genes: Rhodoluna_CDS_2353

242. NADH dehydrogenase (menaquinone-8 & 0 protons) (rxn08971_c), EC 1.6.5.3
   NADH + H+ + Menaquinone 8 → NAD + Menaquinol 8  (cytosol)
   Genes: Rhodoluna_CDS_2353

243. Malate dehydrogenase (menaquinone 8 as acceptor) (rxn08901_c), EC 1.1.99.16
   L-Malate + Menaquinone 8 → Oxaloacetate + Menaquinol 8  (cytosol)
   Genes: Rhodoluna_CDS_681

244. L-Lactate dehydrogenase (menaquinone) (rxn08793_c), EC 1.1.2.3
   L-Lactate + Menaquinone 8 → Pyruvate + Menaquinol 8  (cytosol)
   Genes: Rhodoluna_CDS_2636

245. dihydroorotic acid (menaquinone-8) (rxn08336_c), EC 1.3.3.1
   S-Dihydroorotate + Menaquinone 8 → Orotate + Menaquinol 8  (cytosol)
   Genes: Rhodoluna_CDS_818

246. cysteine synthase (Thiosulfate) (rxn05733_c), EC 2.5.1.47, 2.5.1.49
   H2S2O3 + O-Acetyl-L-serine + trdrd → Acetate + Sulfite + L-Cysteine + trdox  (cytosol)
   Genes: Rhodoluna_CDS_2321

247. peptide-methionine:thioredoxin-disulfide S-oxidoreductase (rxn07438_c), EC 1.8.4.12
   H2O + trdox + Peptide-L-methionine ⇌ trdrd + Peptide-L-methionine (R)-S-oxide  (cytosol)
   Genes: Rhodoluna_CDS_2396

248. hydrogen peroxide reductase (thioredoxin) (rxn09296_c), EC 1.11.1.-
   H2O2 + trdrd → 2 H2O + trdox  (cytosol)
   Genes: Rhodoluna_CDS_2737 or Rhodoluna_CDS_1923

249. Acetyl-CoA:carbon-dioxide ligase (ADP-forming) (rxn06673_c), EC 6.4.1.2
   Acetyl-CoA + Carboxybiotin-carboxyl-carrier protein → Malonyl-CoA + Holo-[carboxylase]  (cytosol)
   Genes: Rhodoluna_CDS_2475 and Rhodoluna_CDS_2475

250. biotin-carboxyl-carrier-protein:carbon-dioxide ligase (ADP-forming) (rxn06672_c), EC 6.3.4.14
   ATP + H2CO3 + Holo-[carboxylase] ⇌ ADP + Phosphate + H+ + Carboxybiotin-carboxyl-carrier protein  (cytosol)
   Genes: Rhodoluna_CDS_2482 and Rhodoluna_CDS_2482 and unknown genes